bin10.mdl (vicru93/Community-scale-metabolic-modelling-in-AD): Reactions with no subsystem
Organism: an organism or community that the file does not name
74 reactions and 201 genes.

1. anteisopentadecanoyl-glycerol-3-phosphate O-acyltransferase, EC 2.3.1.15
   Glycerol-3-phosphate + fa4coa → CoA + 1-anteisopentadecanoyl-sn-glycerol 3-phosphate  (cytosol)
   Genes: bin10.fa_assembly.RAST.CDS.207_mRNA and bin10.fa_assembly.RAST.CDS.207

2. isohexadecanoyl-phosphatidate cytidylyltransferase, EC 2.7.7.41
   CTP + 1,2-diisohexadecanoyl-sn-glycerol 3-phosphate → PPi + H+ + CDP-1,2-diisohexadecanoylglycerol  (cytosol)
   Genes: bin10.fa_assembly.RAST.CDS.913_mRNA and bin10.fa_assembly.RAST.CDS.913

3. isohexadecanoyl-CDPdiacylglycerol:sn-glycerol-3-phosphate 3-phosphatidyltransferase, EC 2.7.8.5
   Glycerol-3-phosphate + CDP-1,2-diisohexadecanoylglycerol ⇌ CMP + Diisohexadecanoylphosphatidylglycerophosphate  (cytosol)
   Genes: bin10.fa_assembly.RAST.CDS.1131_mRNA and bin10.fa_assembly.RAST.CDS.1131

4. isoheptadecanoyl-glycerol-3-phosphate O-acyltransferase, EC 2.3.1.15
   Glycerol-3-phosphate + fa11coa → CoA + 1-isoheptadecanoyl-sn-glycerol 3-phosphate  (cytosol)
   Genes: bin10.fa_assembly.RAST.CDS.207_mRNA and bin10.fa_assembly.RAST.CDS.207

5. Gly-Phe aminopeptidase, EC 3.4.11.2
   H2O + Gly-Phe ⇌ Glycine + L-Phenylalanine  (cytosol)
   Genes: (bin10.fa_assembly.RAST.CDS.65_mRNA and bin10.fa_assembly.RAST.CDS.65) or (bin10.fa_assembly.RAST.CDS.1176_mRNA and bin10.fa_assembly.RAST.CDS.1176)

6. aminopeptidase, EC 3.4.13.18
   H2O + L-alanylglycine ⇌ Glycine + L-Alanine  (cytosol)
   Genes: (bin10.fa_assembly.RAST.CDS.65_mRNA and bin10.fa_assembly.RAST.CDS.65) or (bin10.fa_assembly.RAST.CDS.1176_mRNA and bin10.fa_assembly.RAST.CDS.1176)

7. Gly-Try aminopeptidase, EC 3.4.11.2
   H2O + Gly-Tyr ⇌ Glycine + L-Tyrosine  (cytosol)
   Genes: (bin10.fa_assembly.RAST.CDS.65_mRNA and bin10.fa_assembly.RAST.CDS.65) or (bin10.fa_assembly.RAST.CDS.1176_mRNA and bin10.fa_assembly.RAST.CDS.1176)

8. aminopeptidase, EC 3.4.13.18
   H2O + Gly-Gln ⇌ Glycine + L-Glutamine  (cytosol)
   Genes: (bin10.fa_assembly.RAST.CDS.65_mRNA and bin10.fa_assembly.RAST.CDS.65) or (bin10.fa_assembly.RAST.CDS.1176_mRNA and bin10.fa_assembly.RAST.CDS.1176)

9. Gly-Cys aminopeptidase, EC 3.4.11.2
   H2O + Gly-Cys ⇌ Glycine + L-Cysteine  (cytosol)
   Genes: (bin10.fa_assembly.RAST.CDS.65_mRNA and bin10.fa_assembly.RAST.CDS.65) or (bin10.fa_assembly.RAST.CDS.1176_mRNA and bin10.fa_assembly.RAST.CDS.1176)

10. Protein synthesis (B. subtilis)
   0.388589 L-Glutamate + 27.685 H2O + 35.595 ATP + 0.904338 Glycine + 0.759012 L-Alanine + 0.506271 L-Lysine + 0.356206 L-Aspartate + 0.437557 L-Arginine + 0.388589 L-Glutamine + 0.318295 L-Serine + 0.226677 L-Methionine + 0.0837204 L-Tryptophan + 0.274066 L-Phenylalanine + 0.21404 L-Tyrosine + 0.135058 L-Cysteine + 0.665814 L-Leucine + 0.140587 L-Histidine + 0.326983 L-Proline + 0.356206 L-Asparagine + 0.624744 L-Valine + 0.374372 L-Threonine + 0.428869 L-Isoleucine → Protein + 35.595 ADP + 35.595 Phosphate + 35.595 H+  (cytosol)
   Genes: bin10.fa_assembly.RAST.CDS.809 and bin10.fa_assembly.RAST.CDS.4 and bin10.fa_assembly.RAST.CDS.916_mRNA and bin10.fa_assembly.RAST.CDS.75 and bin10.fa_assembly.RAST.CDS.267_mRNA and bin10.fa_assembly.RAST.CDS.1375 and bin10.fa_assembly.RAST.CDS.83 and bin10.fa_assembly.RAST.CDS.975_mRNA and bin10.fa_assembly.RAST.CDS.71 and bin10.fa_assembly.RAST.CDS.793 and bin10.fa_assembly.RAST.CDS.369_mRNA and bin10.fa_assembly.RAST.CDS.11 and bin10.fa_assembly.RAST.CDS.78 and bin10.fa_assembly.RAST.CDS.1027 and bin10.fa_assembly.RAST.CDS.1119 and bin10.fa_assembly.RAST.CDS.1184_mRNA and bin10.fa_assembly.RAST.CDS.196_mRNA and bin10.fa_assembly.RAST.CDS.1277_mRNA and bin10.fa_assembly.RAST.CDS.1587 and bin10.fa_assembly.RAST.CDS.1184 and bin10.fa_assembly.RAST.CDS.81_mRNA and bin10.fa_assembly.RAST.CDS.60_mRNA and bin10.fa_assembly.RAST.CDS.1587_mRNA and bin10.fa_assembly.RAST.CDS.1583_mRNA and bin10.fa_assembly.RAST.CDS.68_mRNA and bin10.fa_assembly.RAST.CDS.86_mRNA and bin10.fa_assembly.RAST.CDS.197 and bin10.fa_assembly.RAST.CDS.63 and bin10.fa_assembly.RAST.CDS.76 and bin10.fa_assembly.RAST.CDS.85_mRNA and bin10.fa_assembly.RAST.CDS.104 and bin10.fa_assembly.RAST.CDS.88_mRNA and bin10.fa_assembly.RAST.CDS.248_mRNA and bin10.fa_assembly.RAST.CDS.69_mRNA and bin10.fa_assembly.RAST.CDS.73_mRNA and bin10.fa_assembly.RAST.CDS.267 and bin10.fa_assembly.RAST.CDS.63_mRNA and bin10.fa_assembly.RAST.CDS.1497 and bin10.fa_assembly.RAST.CDS.13 and bin10.fa_assembly.RAST.CDS.1207_mRNA and bin10.fa_assembly.RAST.CDS.919_mRNA and bin10.fa_assembly.RAST.CDS.79_mRNA and bin10.fa_assembly.RAST.CDS.85 and bin10.fa_assembly.RAST.CDS.11_mRNA and bin10.fa_assembly.RAST.CDS.70 and bin10.fa_assembly.RAST.CDS.1117 and bin10.fa_assembly.RAST.CDS.80_mRNA and bin10.fa_assembly.RAST.CDS.809_mRNA and bin10.fa_assembly.RAST.CDS.1613_mRNA and bin10.fa_assembly.RAST.CDS.1314_mRNA and bin10.fa_assembly.RAST.CDS.77_mRNA and bin10.fa_assembly.RAST.CDS.75_mRNA and bin10.fa_assembly.RAST.CDS.69 and bin10.fa_assembly.RAST.CDS.1119_mRNA and bin10.fa_assembly.RAST.CDS.1212_mRNA and bin10.fa_assembly.RAST.CDS.87_mRNA and bin10.fa_assembly.RAST.CDS.248 and bin10.fa_assembly.RAST.CDS.1280 and bin10.fa_assembly.RAST.CDS.84 and bin10.fa_assembly.RAST.CDS.371_mRNA and bin10.fa_assembly.RAST.CDS.1497_mRNA and bin10.fa_assembly.RAST.CDS.88 and bin10.fa_assembly.RAST.CDS.1280_mRNA and bin10.fa_assembly.RAST.CDS.1118_mRNA and bin10.fa_assembly.RAST.CDS.369 and bin10.fa_assembly.RAST.CDS.60 and bin10.fa_assembly.RAST.CDS.71_mRNA and bin10.fa_assembly.RAST.CDS.1314 and bin10.fa_assembly.RAST.CDS.1116_mRNA and bin10.fa_assembly.RAST.CDS.83_mRNA and bin10.fa_assembly.RAST.CDS.516 and bin10.fa_assembly.RAST.CDS.1583 and bin10.fa_assembly.RAST.CDS.72 and bin10.fa_assembly.RAST.CDS.62 and bin10.fa_assembly.RAST.CDS.266_mRNA and bin10.fa_assembly.RAST.CDS.1613 and bin10.fa_assembly.RAST.CDS.77 and bin10.fa_assembly.RAST.CDS.1207 and bin10.fa_assembly.RAST.CDS.70_mRNA and bin10.fa_assembly.RAST.CDS.78_mRNA and bin10.fa_assembly.RAST.CDS.246 and bin10.fa_assembly.RAST.CDS.72_mRNA and bin10.fa_assembly.RAST.CDS.516_mRNA and bin10.fa_assembly.RAST.CDS.82_mRNA and bin10.fa_assembly.RAST.CDS.76_mRNA and bin10.fa_assembly.RAST.CDS.13_mRNA and bin10.fa_assembly.RAST.CDS.86 and bin10.fa_assembly.RAST.CDS.196 and bin10.fa_assembly.RAST.CDS.975 and bin10.fa_assembly.RAST.CDS.916 and bin10.fa_assembly.RAST.CDS.266 and bin10.fa_assembly.RAST.CDS.73 and bin10.fa_assembly.RAST.CDS.197_mRNA and bin10.fa_assembly.RAST.CDS.668 and bin10.fa_assembly.RAST.CDS.1279 and bin10.fa_assembly.RAST.CDS.670 and bin10.fa_assembly.RAST.CDS.497 and bin10.fa_assembly.RAST.CDS.104_mRNA and bin10.fa_assembly.RAST.CDS.4_mRNA and bin10.fa_assembly.RAST.CDS.82 and bin10.fa_assembly.RAST.CDS.1027_mRNA and bin10.fa_assembly.RAST.CDS.81 and bin10.fa_assembly.RAST.CDS.371 and bin10.fa_assembly.RAST.CDS.84_mRNA and bin10.fa_assembly.RAST.CDS.1277 and bin10.fa_assembly.RAST.CDS.79 and bin10.fa_assembly.RAST.CDS.87 and bin10.fa_assembly.RAST.CDS.1279_mRNA and bin10.fa_assembly.RAST.CDS.1212 and bin10.fa_assembly.RAST.CDS.670_mRNA and bin10.fa_assembly.RAST.CDS.1116 and bin10.fa_assembly.RAST.CDS.74 and bin10.fa_assembly.RAST.CDS.62_mRNA and bin10.fa_assembly.RAST.CDS.68 and bin10.fa_assembly.RAST.CDS.919 and bin10.fa_assembly.RAST.CDS.1118 and bin10.fa_assembly.RAST.CDS.793_mRNA and bin10.fa_assembly.RAST.CDS.80

11. GramNegativeBiomass
   0.0121667 DNA + 0.544167 Protein + 0.191167 mRNA + 0.00160004 CoA + 0.00160004 ACP + 0.00160004 NAD + 0.00160004 NADP + 0.00160004 K+ + 0.00160004 Mg + 0.00160004 fe3 + 0.00160004 Ca2+ + 0.00160004 Cl- + 0.00160004 Co2+ + 0.00160004 Cu2+ + 0.00160004 FAD + 0.00160004 Fe2+ + 0.00160004 Mn2+ + 0.00160004 Sulfate + 0.00160004 Zn2+ + 0.00160004 Pyridoxal phosphate + 0.00160004 Riboflavin + 0.00160004 S-Adenosyl-L-methionine + 0.00160004 10-Formyltetrahydrofolate + 0.00160004 Tetrahydrofolate + 0.00160004 5-Methyltetrahydrofolate + 0.00160004 GSH + 0.00160004 Heme + 0.00160004 Siroheme + 0.00160004 Spermidine + 0.00160004 Putrescine + 0.00160004 TPP + 0.00160004 Ubiquinone-8 + 0.00160004 2-Demethylmenaquinone 8 + 0.00160004 Menaquinone 8 + 0.00160004 Calomide + 0.0248035 Stearoylcardiolipin (B. subtilis) + 0.0248035 Phosphatidylglycerol dioctadecanoyl + 0.0248035 phosphatidylethanolamine dioctadecanoyl + 0.0320793 Lauroyl-KDO2-lipid IV(A) + 0.0320793 Bactoprenyl diphosphate + 0.0320793 Peptidoglycan polymer (n subunits) + 40 ATP + 40 H2O → 0.00160004 apo-ACP + 39.9984 Phosphate + 0.00160004 Dimethylbenzimidazole + 0.00160004 Cobinamide + 0.0320793 Peptidoglycan polymer (n-1 subunits) + 40 ADP + 40 H+ + Biomass  (cytosol)

12. Peptidoglycan subunit synthesis
   Undecaprenyl-diphospho-N-acetylmuramoyl--N-acetylglucosamine-L-ala-D-glu-meso-2-6-diaminopimeloyl-D-ala-D-ala + Peptidoglycan polymer (n-1 subunits) ⇌ Bactoprenyl diphosphate + Peptidoglycan polymer (n subunits)  (cytosol)
   Genes: bin10.fa_assembly.RAST.CDS.189

13. Gly-Leu aminopeptidase, EC 3.4.11.2
   H2O + Gly-Leu ⇌ Glycine + L-Leucine  (cytosol)
   Genes: (bin10.fa_assembly.RAST.CDS.65_mRNA and bin10.fa_assembly.RAST.CDS.65) or (bin10.fa_assembly.RAST.CDS.1176_mRNA and bin10.fa_assembly.RAST.CDS.1176)

14. aminopeptidase, EC 3.4.13.18
   H2O + Gly-Met ⇌ Glycine + L-Methionine  (cytosol)
   Genes: (bin10.fa_assembly.RAST.CDS.65_mRNA and bin10.fa_assembly.RAST.CDS.65) or (bin10.fa_assembly.RAST.CDS.1176_mRNA and bin10.fa_assembly.RAST.CDS.1176)

15. methionyl aminopeptidase
   H2O + gly-asn-L ⇌ Glycine + L-Asparagine  (cytosol)
   Genes: (bin10.fa_assembly.RAST.CDS.65_mRNA and bin10.fa_assembly.RAST.CDS.65) or (bin10.fa_assembly.RAST.CDS.1176_mRNA and bin10.fa_assembly.RAST.CDS.1176)

16. methionyl aminopeptidase
   H2O + H+ + met-L-ala-L ⇌ L-Alanine + L-Methionine  (cytosol)
   Genes: (bin10.fa_assembly.RAST.CDS.65_mRNA and bin10.fa_assembly.RAST.CDS.65) or (bin10.fa_assembly.RAST.CDS.1176_mRNA and bin10.fa_assembly.RAST.CDS.1176)

17. methionyl aminopeptidase
   H2O + ala-L-Thr-L ⇌ L-Alanine + L-Threonine  (cytosol)
   Genes: (bin10.fa_assembly.RAST.CDS.65_mRNA and bin10.fa_assembly.RAST.CDS.65) or (bin10.fa_assembly.RAST.CDS.1176_mRNA and bin10.fa_assembly.RAST.CDS.1176)

18. aminopeptidase, EC 3.4.13.18
   H2O + Ala-Gln ⇌ L-Alanine + L-Glutamine  (cytosol)
   Genes: bin10.fa_assembly.RAST.CDS.1176_mRNA and bin10.fa_assembly.RAST.CDS.1176

19. methionyl aminopeptidase
   H2O + ala-L-glu-L ⇌ L-Glutamate + L-Alanine  (cytosol)
   Genes: (bin10.fa_assembly.RAST.CDS.65_mRNA and bin10.fa_assembly.RAST.CDS.65) or (bin10.fa_assembly.RAST.CDS.1176_mRNA and bin10.fa_assembly.RAST.CDS.1176)

20. 10-Formyltetrahydrofolate:L-glutamate ligase (ADP-forming), EC 6.3.2.12, 6.3.2.17
   ATP + L-Glutamate + 10-Formyltetrahydrofolate → ADP + Phosphate + H+ + 10-Formyl-THF-L-glutamate  (cytosol)
   Genes: bin10.fa_assembly.RAST.CDS.5

21. gamma-glutamyltranspeptidase family protein, EC 2.3.2.2
   L-Glutamate + H+ + L-3-Cyanoalanine → H2O + CO2 + gamma-Glutamyl-3-aminopropiononitrile  (cytosol)
   Genes: bin10.fa_assembly.RAST.CDS.334

22. aminopeptidase, EC 3.4.13.18
   H2O + ala-L-asp-L ⇌ L-Alanine + L-Aspartate  (cytosol)
   Genes: (bin10.fa_assembly.RAST.CDS.65_mRNA and bin10.fa_assembly.RAST.CDS.65) or (bin10.fa_assembly.RAST.CDS.1176_mRNA and bin10.fa_assembly.RAST.CDS.1176)

23. aminopeptidase, EC 3.4.13.18
   H2O + Ala-His ⇌ L-Alanine + L-Histidine  (cytosol)
   Genes: (bin10.fa_assembly.RAST.CDS.65_mRNA and bin10.fa_assembly.RAST.CDS.65) or (bin10.fa_assembly.RAST.CDS.1176_mRNA and bin10.fa_assembly.RAST.CDS.1176)

24. methionyl aminopeptidase
   H2O + gly-pro-L → Glycine + L-Proline  (cytosol)
   Genes: (bin10.fa_assembly.RAST.CDS.65_mRNA and bin10.fa_assembly.RAST.CDS.65) or (bin10.fa_assembly.RAST.CDS.1176_mRNA and bin10.fa_assembly.RAST.CDS.1176)

25. isotetradecanoyl-phosphatidate cytidylyltransferase, EC 2.7.7.41
   CTP + 1,2-diisotetradecanoyl-sn-glycerol 3-phosphate → PPi + H+ + CDP-1,2-diisotetradecanoylglycerol  (cytosol)
   Genes: bin10.fa_assembly.RAST.CDS.913_mRNA and bin10.fa_assembly.RAST.CDS.913

26. isotetradecanoyl-CDPdiacylglycerol:sn-glycerol-3-phosphate 3-phosphatidyltransferase, EC 2.7.8.5
   Glycerol-3-phosphate + CDP-1,2-diisotetradecanoylglycerol ⇌ CMP + Diisotetradecanoylphosphatidylglycerophosphate  (cytosol)
   Genes: bin10.fa_assembly.RAST.CDS.1131_mRNA and bin10.fa_assembly.RAST.CDS.1131

27. isopentadecanoyl-glycerol-3-phosphate O-acyltransferase, EC 2.3.1.15
   Glycerol-3-phosphate + fa3coa → CoA + 1-isopentadecanoyl-sn-glycerol 3-phosphate  (cytosol)
   Genes: bin10.fa_assembly.RAST.CDS.207_mRNA and bin10.fa_assembly.RAST.CDS.207

28. Isomaltose 6-alpha-D-glucanohydrolase, EC 3.2.1.10
   H2O + Brachiose → 2 D-Glucose  (cytosol)
   Genes: bin10.fa_assembly.RAST.CDS.1151_mRNA and bin10.fa_assembly.RAST.CDS.1151

29. beta-glucosidase (methyl-alpha-D-glucoside), EC 3.2.1.21
   H2O + alpha-Methyl-D-glucoside ⇌ D-Glucose + Methanol  (cytosol)
   Genes: bin10.fa_assembly.RAST.CDS.824_mRNA and bin10.fa_assembly.RAST.CDS.824 and bin10.fa_assembly.RAST.CDS.275_mRNA and bin10.fa_assembly.RAST.CDS.275

30. beta-glucosidase, EC 3.2.1.21
   H2O + beta-Methylglucoside ⇌ D-Glucose + Methanol  (cytosol)
   Genes: bin10.fa_assembly.RAST.CDS.824_mRNA and bin10.fa_assembly.RAST.CDS.824 and bin10.fa_assembly.RAST.CDS.275_mRNA and bin10.fa_assembly.RAST.CDS.275

31. aldehyde dehydrogenase (aminoacetaldehyde, NAD)
   H2O + NAD + Aminoacetaldehyde → NADH + Glycine + 2 H+  (cytosol)
   Genes: bin10.fa_assembly.RAST.CDS.1175 and bin10.fa_assembly.RAST.CDS.1543 and bin10.fa_assembly.RAST.CDS.1175_mRNA and bin10.fa_assembly.RAST.CDS.1543_mRNA

32. aminopeptidase, EC 3.4.13.18
   H2O + Ala-Leu → L-Alanine + L-Leucine  (cytosol)
   Genes: (bin10.fa_assembly.RAST.CDS.65_mRNA and bin10.fa_assembly.RAST.CDS.65) or (bin10.fa_assembly.RAST.CDS.1176_mRNA and bin10.fa_assembly.RAST.CDS.1176)

33. anteisopentadecanoyl-phosphatidate cytidylyltransferase, EC 2.7.7.41
   CTP + 1,2-dianteisopentadecanoyl-sn-glycerol 3-phosphate → PPi + H+ + CDP-1,2-dianteisopentadecanoylglycerol  (cytosol)
   Genes: bin10.fa_assembly.RAST.CDS.913_mRNA and bin10.fa_assembly.RAST.CDS.913

34. anteisopentadecanoyl-CDPdiacylglycerol:sn-glycerol-3-phosphate 3-phosphatidyltransferase, EC 2.7.8.5
   Glycerol-3-phosphate + CDP-1,2-dianteisopentadecanoylglycerol ⇌ CMP + Dianteisopentadecanoylphosphatidylglycerophosphate  (cytosol)
   Genes: bin10.fa_assembly.RAST.CDS.1131_mRNA and bin10.fa_assembly.RAST.CDS.1131

35. Maltodextrin glucosidase (dextrin)
   5 H2O + Dextrin → 6 D-Glucose  (cytosol)
   Genes: bin10.fa_assembly.RAST.CDS.1151_mRNA and bin10.fa_assembly.RAST.CDS.1151

36. isotetradecanoyl-glycerol-3-phosphate O-acyltransferase, EC 2.3.1.15
   Glycerol-3-phosphate + fa1coa → CoA + 1-isotetradecanoyl-sn-glycerol 3-phosphate  (cytosol)
   Genes: bin10.fa_assembly.RAST.CDS.207_mRNA and bin10.fa_assembly.RAST.CDS.207

37. anteisoheptadecanoyl-phosphatidate cytidylyltransferase, EC 2.7.7.41
   CTP + 1,2-dianteisoheptadecanoyl-sn-glycerol 3-phosphate → PPi + H+ + CDP-1,2-dianteisoheptadecanoylglycerol  (cytosol)
   Genes: bin10.fa_assembly.RAST.CDS.913_mRNA and bin10.fa_assembly.RAST.CDS.913

38. anteisoheptadecanoyl-CDPdiacylglycerol:sn-glycerol-3-phosphate 3-phosphatidyltransferase, EC 2.7.8.5
   Glycerol-3-phosphate + CDP-1,2-dianteisoheptadecanoylglycerol ⇌ CMP + Dianteisoheptadecanoylphosphatidylglycerophosphate  (cytosol)
   Genes: bin10.fa_assembly.RAST.CDS.1131_mRNA and bin10.fa_assembly.RAST.CDS.1131

39. myristoyl-glycerol-3-phosphate O-acyltransferase, EC 2.3.1.15
   Glycerol-3-phosphate + Myristoyl-CoA → CoA + 1-tetradecanoyl-sn-glycerol 3-phosphate  (cytosol)
   Genes: bin10.fa_assembly.RAST.CDS.207_mRNA and bin10.fa_assembly.RAST.CDS.207

40. isohexadecanoyl-glycerol-3-phosphate O-acyltransferase, EC 2.3.1.15
   Glycerol-3-phosphate + fa6coa → CoA + 1-isohexadecanoyl-sn-glycerol 3-phosphate  (cytosol)
   Genes: bin10.fa_assembly.RAST.CDS.207_mRNA and bin10.fa_assembly.RAST.CDS.207

41. anteisoheptadecanoyl-glycerol-3-phosphate O-acyltransferase, EC 2.3.1.15
   Glycerol-3-phosphate + fa12coa → CoA + 1-anteisoheptadecanoyl-sn-glycerol 3-phosphate  (cytosol)
   Genes: bin10.fa_assembly.RAST.CDS.207_mRNA and bin10.fa_assembly.RAST.CDS.207

42. glycerol-3-phosphate: acyl-coa acyltransferase (16:0), EC 2.3.1.15
   H+ + Glycerol-3-phosphate + Palmitoyl-CoA → CoA + 1-hexadecanoyl-sn-glycerol 3-phosphate  (cytosol)
   Genes: bin10.fa_assembly.RAST.CDS.207_mRNA and bin10.fa_assembly.RAST.CDS.207

43. isopentadecanoyl-phosphatidate cytidylyltransferase, EC 2.7.7.41
   CTP + 1,2-diisopentadecanoyl-sn-glycerol 3-phosphate → PPi + H+ + CDP-1,2-diisopentadecanoylglycerol  (cytosol)
   Genes: bin10.fa_assembly.RAST.CDS.913_mRNA and bin10.fa_assembly.RAST.CDS.913

44. isopentadecanoyl-CDPdiacylglycerol:sn-glycerol-3-phosphate 3-phosphatidyltransferase, EC 2.7.8.5
   Glycerol-3-phosphate + CDP-1,2-diisopentadecanoylglycerol ⇌ CMP + Diisopentadecanoylphosphatidylglycerophosphate  (cytosol)
   Genes: bin10.fa_assembly.RAST.CDS.1131_mRNA and bin10.fa_assembly.RAST.CDS.1131

45. 6-phospho-beta-D-glucosyl-(1->4)-D-glucose 6-phosphoglucohydrolase, EC 3.2.1.86
   H2O + cellobiose 6-phoshate → D-Glucose + D-glucose-6-phosphate  (cytosol)
   Genes: bin10.fa_assembly.RAST.CDS.597_mRNA and bin10.fa_assembly.RAST.CDS.597

46. 1,4-alpha-glucan-branching enzyme
   Phosphate + Glycogen ⇌ Glucose-1-phosphate + glycogen(n-1)  (cytosol)
   Genes: bin10.fa_assembly.RAST.CDS.451_mRNA and bin10.fa_assembly.RAST.CDS.451

47. mRNA synthesis
   0.524496 ATP + 0.644609 GTP + 0.400378 CTP + 0.432409 UTP → mRNA + 2.00189 PPi  (cytosol)
   Genes: bin10.fa_assembly.RAST.CDS.1283 and bin10.fa_assembly.RAST.CDS.1282 and bin10.fa_assembly.RAST.CDS.501_mRNA and bin10.fa_assembly.RAST.CDS.1283_mRNA and bin10.fa_assembly.RAST.CDS.501 and bin10.fa_assembly.RAST.CDS.61_mRNA and bin10.fa_assembly.RAST.CDS.1209_mRNA and bin10.fa_assembly.RAST.CDS.1553 and bin10.fa_assembly.RAST.CDS.61 and bin10.fa_assembly.RAST.CDS.1404_mRNA and bin10.fa_assembly.RAST.CDS.1403 and bin10.fa_assembly.RAST.CDS.1553_mRNA and bin10.fa_assembly.RAST.CDS.1404 and bin10.fa_assembly.RAST.CDS.206 and bin10.fa_assembly.RAST.CDS.1209 and bin10.fa_assembly.RAST.CDS.206_mRNA and bin10.fa_assembly.RAST.CDS.1282_mRNA and bin10.fa_assembly.RAST.CDS.1403_mRNA

48. Cystathionine L-homocysteine-lyase (deaminating), EC 4.4.1.8
   H2O + Cystathionine → NH3 + Pyruvate + Homocysteine  (cytosol)
   Genes: bin10.fa_assembly.RAST.CDS.1217_mRNA and bin10.fa_assembly.RAST.CDS.1217

49. UTP:pyruvate 2-O-phosphotransferase, EC 2.7.1.40
   Pyruvate + UTP → UDP + Phosphoenolpyruvate + H+  (cytosol)
   Genes: bin10.fa_assembly.RAST.CDS.449 and bin10.fa_assembly.RAST.CDS.449_mRNA

50. CTP:pyruvate 2-O-phosphotransferase, EC 2.7.1.40
   Pyruvate + CTP → Phosphoenolpyruvate + H+ + CDP  (cytosol)
   Genes: bin10.fa_assembly.RAST.CDS.449 and bin10.fa_assembly.RAST.CDS.449_mRNA

51. isoheptadecanoyl-phosphatidate cytidylyltransferase, EC 2.7.7.41
   CTP + 1,2-diisoheptadecanoyl-sn-glycerol 3-phosphate → PPi + H+ + CDP-1,2-diisoheptadecanoylglycerol  (cytosol)
   Genes: bin10.fa_assembly.RAST.CDS.913_mRNA and bin10.fa_assembly.RAST.CDS.913

52. isoheptadecanoyl-CDPdiacylglycerol:sn-glycerol-3-phosphate 3-phosphatidyltransferase, EC 2.7.8.5
   Glycerol-3-phosphate + CDP-1,2-diisoheptadecanoylglycerol ⇌ CMP + Diisoheptadecanoylphosphatidylglycerophosphate  (cytosol)
   Genes: bin10.fa_assembly.RAST.CDS.1131_mRNA and bin10.fa_assembly.RAST.CDS.1131

53. trans,trans,cis-geranylgeranyl-diphosphate:isopentenyl-diphosphategeranylgeranylcistransferase, EC 2.5.1.31, 2.5.1.-
   Isopentenyldiphosphate + trans,trans,cis-Geranylgeranyl diphosphate → PPi + H+ + ditrans,dicis-Pentaprenyl diphosphate  (cytosol)
   Genes: bin10.fa_assembly.RAST.CDS.914 and bin10.fa_assembly.RAST.CDS.914_mRNA

54. ditrans,dicis-pentaprenyl-diphosphate:isopentenyl-diphosphatepentaprenylcistransferase, EC 2.5.1.31, 2.5.1.-
   Isopentenyldiphosphate + ditrans,dicis-Pentaprenyl diphosphate → PPi + H+ + ditrans,tricis-Hexaprenyl diphosphate  (cytosol)
   Genes: bin10.fa_assembly.RAST.CDS.914 and bin10.fa_assembly.RAST.CDS.914_mRNA

55. ditrans,tricis-hexaprenyl-diphosphate:isopentenyl-diphosphatehexaprenylcistransferase, EC 2.5.1.31, 2.5.1.-
   Isopentenyldiphosphate + ditrans,tricis-Hexaprenyl diphosphate → PPi + H+ + ditrans,tetracis-Heptaprenyl diphosphate  (cytosol)
   Genes: bin10.fa_assembly.RAST.CDS.914 and bin10.fa_assembly.RAST.CDS.914_mRNA

56. ditrans,tetracis-heptaprenyl-diphosphate:isopentenyl-diphosphateheptaprenylcistransferase, EC 2.5.1.31, 2.5.1.-
   Isopentenyldiphosphate + ditrans,tetracis-Heptaprenyl diphosphate → PPi + H+ + ditrans,pentacis-Octaprenyl diphosphate  (cytosol)
   Genes: bin10.fa_assembly.RAST.CDS.914 and bin10.fa_assembly.RAST.CDS.914_mRNA

57. ditrans,pentacis-octaprenyl-diphosphate:isopentenyl-diphosphateoctaprenylcistransferase, EC 2.5.1.31, 2.5.1.-
   Isopentenyldiphosphate + ditrans,pentacis-Octaprenyl diphosphate → PPi + H+ + ditrans,hexacis-Nonaprenyl diphosphate  (cytosol)
   Genes: bin10.fa_assembly.RAST.CDS.914 and bin10.fa_assembly.RAST.CDS.914_mRNA

58. ditrans,hexacis-nonaprenyl-diphosphate:isopentenyl-diphosphatenonaprenylcistransferase, EC 2.5.1.31, 2.5.1.-
   Isopentenyldiphosphate + ditrans,hexacis-Nonaprenyl diphosphate → PPi + H+ + all trans Decaprenyl diphosphate  (cytosol)
   Genes: bin10.fa_assembly.RAST.CDS.914 and bin10.fa_assembly.RAST.CDS.914_mRNA

59. di-trans,poly-cis-decaprenyl-diphosphate:isopentenyl-diphosphate undecaprenylcistransferase, EC 2.5.1.31, 2.5.1.-
   Isopentenyldiphosphate + all trans Decaprenyl diphosphate → PPi + H+ + Bactoprenyl diphosphate  (cytosol)
   Genes: bin10.fa_assembly.RAST.CDS.914 and bin10.fa_assembly.RAST.CDS.914_mRNA

60. rxn04132
   H2O + 5-Hydroxyisourate → CO2 + H+ + (R)-Allantoin  (cytosol)

61. rxn04133
   H2O + 5-Hydroxyisourate → CO2 + H+ + Allantoin  (cytosol)

62. RXN-13329
   NH3 + Glyoxalate → H2O + Iminoglycine  (cytosol)

63. Spermidine synthase
   S-Adenosyl-L-methionine + Putrescine → 5-Methylthioadenosine + CO2 + Spermidine  (cytosol)

64. [Acyl-carrier-protein] acetyltransferase
   Myristoyl-CoA + ACP → CoA + Myristoyl-ACP  (cytosol)

65. Myristoyl-[acyl-carrier protein] synthase
   NAD + Myristoyl-ACP → NADH + 2 H+ + Tetradecenoyl-ACP  (cytosol)

66. (3R)-3-Hydroxypalmitoyl-[acyl-carrier-protein] hydro-lyase
   H2O + Tetradecenoyl-ACP → HMA  (cytosol)

67. rxn12008, EC 2.5.1.-
   all-trans-Heptaprenyl diphosphate + Isopentenyldiphosphate → Farnesylfarnesylgeraniol + PPi + H+  (cytosol)

68. stearoyl-cardiolipin synthase
   2 Phosphatidylglycerol dioctadecanoyl → Glycerol + Stearoylcardiolipin (B. subtilis)  (cytosol)

69. NAD kinase (dATP), EC 2.7.1.23
   NADP + H+ + dADP → NAD + dATP  (cytosol)

70. DNA synthesis
   0.516638 dATP + 0.516638 dGTP + 0.516638 dCTP + 0.516638 TTP → DNA + 2.06655 PPi  (cytosol)
   Genes: bin10.fa_assembly.RAST.CDS.1576 and bin10.fa_assembly.RAST.CDS.698_mRNA and bin10.fa_assembly.RAST.CDS.210_mRNA and bin10.fa_assembly.RAST.CDS.325 and bin10.fa_assembly.RAST.CDS.1143_mRNA and bin10.fa_assembly.RAST.CDS.643_mRNA and bin10.fa_assembly.RAST.CDS.1576_mRNA and bin10.fa_assembly.RAST.CDS.699 and bin10.fa_assembly.RAST.CDS.706_mRNA and bin10.fa_assembly.RAST.CDS.643 and bin10.fa_assembly.RAST.CDS.1575 and bin10.fa_assembly.RAST.CDS.399_mRNA and bin10.fa_assembly.RAST.CDS.1208 and bin10.fa_assembly.RAST.CDS.707_mRNA and bin10.fa_assembly.RAST.CDS.1575_mRNA and bin10.fa_assembly.RAST.CDS.707 and bin10.fa_assembly.RAST.CDS.669_mRNA and bin10.fa_assembly.RAST.CDS.325_mRNA and bin10.fa_assembly.RAST.CDS.1427 and bin10.fa_assembly.RAST.CDS.1208_mRNA and bin10.fa_assembly.RAST.CDS.669 and bin10.fa_assembly.RAST.CDS.1567 and bin10.fa_assembly.RAST.CDS.388 and bin10.fa_assembly.RAST.CDS.698 and bin10.fa_assembly.RAST.CDS.388_mRNA and bin10.fa_assembly.RAST.CDS.1427_mRNA and bin10.fa_assembly.RAST.CDS.1567_mRNA and bin10.fa_assembly.RAST.CDS.1143 and bin10.fa_assembly.RAST.CDS.699_mRNA and bin10.fa_assembly.RAST.CDS.210 and bin10.fa_assembly.RAST.CDS.399 and bin10.fa_assembly.RAST.CDS.706

71. menaquinone biosynthesis protein-related, EC 4.1.1.71, 2.5.1.64, 4.1.3.-
   Isochorismate + 2-Oxoglutarate + H+ → SHCHC + CO2 + Pyruvate  (cytosol)

72. Hexadecanoyl-[acyl-carrier protein]:malonyl-CoA  C-acyltransferase
   NADH + H+ + Hexadecenoyl-ACP → NAD + Palmitoyl-ACP  (cytosol)

73. 2-Acetolactate methylmutase, EC 5.4.99.3
   ALCTT → 2-Oxo-3-hydroxyisovalerate  (cytosol)

74. sirohydrochlorin dehydrogenase (NAD)
   Precorrin 2 + NAD → NADH + 2 H+ + sirohydrochlorin 2  (cytosol)